De Novo Triacylglycerol Biosynthesis TG(20:0/20:0/a-15:0) (SMP0033780, PW034682)

Organism: Homo sapiens
Category: Metabolite Pathway / Metabolic

Summary:
A triglyceride (TG, triacylglycerol, TAG, or triacylglyceride) is an ester derived from glycerol and three fatty acids. Triglycerides are the main constituents of body fat in humans and other animals, as well as vegetable fat. They are also present in the blood to enable the bidirectional transference of adipose fat and blood glucose from the liver, and are a major component of human skin oils. (Wikipedia) De novo biosynthesis of triglycerides is also known as the phosphatidic acid pathway, and it is mainly associated with the liver and adipose tissue. All membrane-localized enzymes are coloured dark green in the image. First, dihydroxyacetone phosphate (or glycerone phosphate) from glycolysis is used by the cytosolic enzyme glycerol-3-phosphate dehydrogenase [NAD(+)] to synthesize sn-glycerol 3-phosphate. Second, the mitochondrial outer membrane enzyme glycerol-3-phosphate acyltransferase esterifies an acyl-group to the sn-1 position of sn-glycerol 3-phosphate to form 1-acyl-sn-glycerol 3-phosphate (lysophosphatidic acid or LPA). The next three steps are localized to the endoplasmic reticulum membrane. The enzyme 1-acyl-sn-glycerol-3-phosphate acyltransferase converts LPA into phosphatidic acid (1,2-diacyl-sn-glycerol 3-phosphate) by esterifying an acyl-group to the sn-2 position of the glycerol backbone. Next, magnesium-dependent phosphatidate phosphatase catalyzes the conversion of phosphatidic acid into diacylglycerol. Last, the enzyme diacylglycerol O-acyltransferase synthesizes triacylglycerol from diacylglycerol and a fatty acyl-CoA.

Reactions and transport:
1. NADH + Dihydroxyacetone phosphate + Hydrogen Ion => NAD + Glycerol 3-phosphate; catalyst: Glycerol-3-phosphate dehydrogenase [NAD(+)], cytoplasmic (GPD1)
2. Eicosanoyl-CoA + Glycerol 3-phosphate => Coenzyme A + LPA(20:0/0:0); catalyst: Glycerol-3-phosphate acyltransferase 1, mitochondrial (GPAM)
3. Eicosanoyl-CoA + LPA(20:0/0:0) => Coenzyme A + PA(20:0/20:0); catalyst: 1-acyl-sn-glycerol-3-phosphate acyltransferase alpha (AGPAT1)
4. Water + PA(20:0/20:0) => DG(20:0/20:0/0:0) + Phosphate; catalyst: Phosphatidate phosphatase LPIN1 (LPIN1)
5. Anteisopentadecanoyl-CoA + DG(20:0/20:0/0:0) => Coenzyme A + TG(20:0/20:0/a-15:0); catalyst: Diacylglycerol O-acyltransferase 1 (DGAT1)

Linked pathways:
Glycolysis via Dihydroxyacetone phosphate

Proteins:
Glycerol-3-phosphate acyltransferase 1, mitochondrial (GPAM, Q9HCL2); Glycerol-3-phosphate dehydrogenase [NAD(+)], cytoplasmic (GPD1, P21695); 1-acyl-sn-glycerol-3-phosphate acyltransferase alpha (AGPAT1, Q99943); Diacylglycerol O-acyltransferase 1 (DGAT1, O75907); Phosphatidate phosphatase LPIN1 (LPIN1, Q14693)

Metabolites:
Anteisopentadecanoyl-CoA; Coenzyme A; DG(20:0/20:0/0:0); Dihydroxyacetone phosphate; Eicosanoyl-CoA; Glycerol 3-phosphate; Hydrogen Ion; LPA(20:0/0:0); NAD; NADH; PA(20:0/20:0); Phosphate; TG(20:0/20:0/a-15:0); Water

References:
PMID 18238778, PMID 21873652, PMID 16214399, PMID 8944226, PMID 24549054, PMID 7772607, PMID 14702039, PMID 17974005